Glutathione metabolism in Haemophilus influenzae (strain 10810)
Subsystem of Path2Models BMID000000141564, a genome-scale metabolic model of Haemophilus influenzae (strain 10810). It holds 10 reactions and 15 genes.
The model assigns no subsystems; reactions are grouped by the KEGG pathway of their KEGG reaction, so a group may be only a fragment of its pathway. Arrows are two-way because the pipeline did not curate directions.

1. D-glucose-6-phosphate:NADP+ 1-oxidoreductase, EC 1.1.1.49
   H(+) + 6-O-phosphono-D-glucono-1,5-lactone + NADPH <-> NADP(+) + beta-D-glucose 6-phosphate(2-)  (intracellular)
   Genes: HIB_06830 or MetaCyc_GHI0_709_MONOMER

2. 6-phospho-D-gluconate:NADP+ 2-oxidoreductase (decarboxylating), EC 1.1.1.-, 1.1.1.44
   CO(2) + D-ribulose 5-phosphate(2-) + NADPH <-> 6-phosphonatooxy-D-gluconate + NADP(+)  (intracellular)
   Genes: HIB_06790 or MetaCyc_GHI0_705_MONOMER

3. glutathione:NADP+ oxidoreductase, EC 1.6.4.2, 1.8.1.7
   H(+) + glutathione disulfide(2-) + NADPH <-> NADP(+) + 2 glutathione  (intracellular)
   Genes: HIB_02140 or MetaCyc_GHI0_230_MONOMER

4. RX:glutathione R-transferase, EC 2.5.1.18
   hexyl group + R-S-Glutathione <-> glutathione + RX  (intracellular)
   Genes: HIB_01710

5. gamma-L-glutamyl-L-cysteinyl-glycine:spermidine ligase (ADP-forming), EC 6.3.1.8, 6.3.1.9
   H(+) + glutathionylspermidinium(2+) + ADP + phosphate <-> spermidine(3+) + ATP + glutathione  (intracellular)
   Genes: HIB_02850

6. gamma-L-glutamyl-L-cysteinyl-glycine:spermidine amidase, EC 3.5.1.-, 3.5.1.78
   spermidine(3+) + glutathione <-> glutathionylspermidinium(2+) + H2O  (intracellular)
   Genes: HIB_02850

7. L-ornithine carboxy-lyase (putrescine-forming), EC 4.1.1.17
   H(+) + L-ornithinium(1+) <-> putrescine + CO(2)  (intracellular)
   Genes: HIB_07170 or MetaCyc_GHI0_743_MONOMER

8. R04951, EC 3.4.11.1, 3.4.11.2, 3.4.11.23, 3.4.13.-
   H2O + R-S-Cysteinylglycine <-> S-alkyl-L-cysteine + glycine  (intracellular)
   Genes: HIB_17940 or HIB_18820 or HIB_10080 or HIB_08050

9. L-cysteinylglycine dipeptidase, EC 3.4.11.1, 3.4.11.2, 3.4.11.23, 3.4.13.-, 3.4.13.18, 3.4.13.3
   H2O + L-cysteinylglycine <-> glycine + L-cysteine zwitterion  (intracellular)
   Genes: HIB_17940 or HIB_18820 or HIB_10080 or HIB_08050

10. L-glutamate:L-cysteine gamma-ligase (ADP-forming), EC 6.3.2.2
   H(+) + L-gamma-glutamyl-L-cysteinate(1-) + ADP + phosphate <-> ATP + L-cysteine zwitterion + L-glutamate  (intracellular)
   Genes: HIB_00480